A KEGG organism pathway
Organism: Streptomyces sp. Go-475 (Prokaryotes > Bacteria > Actinomycetota > Streptomyces)
Derived from the reference map by orthology, which does not show that the pathway is active here.
Only part of this genome's gene assignments is listed here.

Reactions
  Chorismate => Anthranilate. Chorismate + L-Glutamine <=> Anthranilate + Pyruvate + L-Glutamate (R00986, EC 4.1.3.27). Catalysed by anthranilate synthase component I: trpE1 (C1703_09520).

The pathway described above: Phenazine biosynthesis - Streptomyces sp. Go-475
KEGG pathway stpg00405
Class: Metabolism > Biosynthesis of other secondary metabolites
